One subsystem of Path2Models BMID000000142175, a genome-scale metabolic model of Echinicola vietnamensis (strain DSM 17526 / LMG 23754 / KMM 6221): 4 reactions and 5 genes.
The model assigns no subsystems; reactions are grouped by the KEGG pathway of their KEGG reaction, so a group may be only a fragment of its pathway. Arrows are two-way because the pipeline did not curate directions.

1. dTDP-6-deoxy-L-talose:NADP+ 4-oxidoreductase, EC 1.1.1.133, 1.1.1.134
   H(+) + dTDP-4-dehydro-6-deoxy-L-mannose(2-) + NADPH <-> NADP(+) + dTDP-6-deoxy-beta-L-mannose  (intracellular)
   Genes: Echvi_1746

2. dTDP-4-dehydro-6-deoxy-D-glucose 3,5-epimerase, EC 5.1.3.13
   dTDP-4-dehydro-6-deoxy-L-mannose(2-) <-> dTDP-4-dehydro-6-deoxy-alpha-D-glucose  (intracellular)
   Genes: Echvi_1151

3. dTDPglucose 4,6-hydro-lyase, EC 4.2.1.46
   H2O + dTDP-4-dehydro-6-deoxy-alpha-D-glucose <-> dTDP-alpha-D-glucose  (intracellular)
   Genes: Echvi_2329 or Echvi_3799

4. dTTP:alpha-D-glucose-1-phosphate thymidylyltransferase, EC 2.7.7.24, 2.7.7.33
   H(+) + diphosphate(3-) + dTDP-alpha-D-glucose <-> H(+) + dTTP(3-) + alpha-D-glucose 1-phosphate(2-)  (intracellular)
   Genes: Echvi_2361

Subsystem: Polyketide sugar unit biosynthesis